Pathway: Nucleotide metabolism - Rhodococcus sp. WMMA185
KEGG pathway rhw01232
Organism: Rhodococcus sp. WMMA185 (Prokaryotes > Bacteria > Actinomycetota > Rhodococcus)
Projected from a reference pathway through KEGG orthologs, so not all of it need apply to this organism.
Class: Pathway map

## Deoxyribonucleotide biosynthesis, ADP/GDP/CDP/UDP => dATP/dGTP/dCTP/dUTP (module M00053, complete in this genome)
1) ADP => dADP. dADP + Thioredoxin disulfide + H2O <=> Thioredoxin + ADP (R02017, EC 1.17.4.1). Catalysed by ribonucleoside-diphosphate reductase alpha chain: BFN03_05120, BFN03_15740; ribonucleoside-diphosphate reductase beta chain: BFN03_03890, BFN03_05125.
2) dADP <=> dATP. ATP + dADP <=> ADP + dATP (R01137, EC 2.7.4.6). Catalysed by nucleoside-diphosphate kinase: BFN03_10615.
3) New starting compound: GDP => dGDP. dGDP + Thioredoxin disulfide + H2O <=> GDP + Thioredoxin (R02019, EC 1.17.4.1). Catalysed by ribonucleoside-diphosphate reductase alpha chain: BFN03_05120, BFN03_15740; ribonucleoside-diphosphate reductase beta chain: BFN03_03890, BFN03_05125.
4) dGDP <=> dGTP. ATP + dGDP <=> ADP + dGTP (R01857, EC 2.7.4.6). Catalysed by nucleoside-diphosphate kinase: BFN03_10615.
5) New starting compound: CDP => dCDP. dCDP + Thioredoxin disulfide + H2O <=> Thioredoxin + CDP (R02024, EC 1.17.4.1). Catalysed by ribonucleoside-diphosphate reductase alpha chain: BFN03_05120, BFN03_15740; ribonucleoside-diphosphate reductase beta chain: BFN03_03890, BFN03_05125.
6) dCDP <=> dCTP. ATP + dCDP <=> ADP + dCTP (R02326, EC 2.7.4.6). Catalysed by nucleoside-diphosphate kinase: BFN03_10615.
7) New starting compound: UDP <=> dUDP. dUDP + Thioredoxin disulfide + H2O <=> Thioredoxin + UDP (R02018, EC 1.17.4.1). Catalysed by ribonucleoside-diphosphate reductase alpha chain: BFN03_05120, BFN03_15740; ribonucleoside-diphosphate reductase beta chain: BFN03_03890, BFN03_05125.
8) dUDP <=> dUTP. ATP + dUDP <=> ADP + dUTP (R02331, EC 2.7.4.6). Catalysed by nucleoside-diphosphate kinase: BFN03_10615.

## Guanine ribonucleotide biosynthesis, IMP => GDP,GTP (module M00050, complete in this genome)
1) IMP => Xanthosine 5'-phosphate. IMP + NAD+ + H2O <=> Xanthosine 5'-phosphate + NADH + H+ (R01130, EC 1.1.1.205). Catalysed by IMP dehydrogenase: BFN03_03790, BFN03_03795.
2) Xanthosine 5'-phosphate => GMP. ATP + Xanthosine 5'-phosphate + Ammonia <=> AMP + Diphosphate + GMP (R01230, EC 6.3.5.2). Catalysed by GMP synthase (glutamine-hydrolysing): BFN03_03835. Alternatively: ATP + Xanthosine 5'-phosphate + L-Glutamine + H2O <=> AMP + Diphosphate + GMP + L-Glutamate (R01231, EC 6.3.5.2). Catalysed by GMP synthase (glutamine-hydrolysing): BFN03_03835.
3) GMP <=> GDP. ATP + GMP <=> ADP + GDP (R00332, EC 2.7.4.8). Catalysed by guanylate kinase: BFN03_07340.
4) GDP <=> GTP. ATP + GDP <=> ADP + GTP (R00330, EC 2.7.4.6). Catalysed by nucleoside-diphosphate kinase: BFN03_10615.

## Pyrimidine ribonucleotide biosynthesis, UMP => UDP/UTP,CDP/CTP (module M00052, complete in this genome)
1) UMP <=> UDP. ATP + UMP <=> ADP + UDP (R00158, EC 2.7.4.22). Catalysed by uridylate kinase: BFN03_05790.
2) UDP <=> UTP. ATP + UDP <=> ADP + UTP (R00156, EC 2.7.4.6). Catalysed by nucleoside-diphosphate kinase: BFN03_10615.
3) UTP => CTP. ATP + UTP + Ammonia <=> ADP + Orthophosphate + CTP (R00571, EC 6.3.4.2). Catalysed by CTP synthase: BFN03_08745. Alternatively: ATP + UTP + L-Glutamine + H2O <=> ADP + Orthophosphate + CTP + L-Glutamate (R00573, EC 6.3.4.2). Catalysed by CTP synthase: BFN03_08745.
4) CTP <=> CDP. ATP + CDP <=> ADP + CTP (R00570, EC 2.7.4.6). Catalysed by nucleoside-diphosphate kinase: BFN03_10615.

## Pyrimidine deoxyribonucleotide biosynthesis, UDP => dTTP (module M00938, partly present)
1) UDP <=> dUDP. Reaction R02018 (BFN03_05120, BFN03_15740, BFN03_03890, BFN03_05125), as in step 7 of module M00053.
2) dUDP <=> dUTP. Reaction R02331 (BFN03_10615), as in step 8 of module M00053.
3) dUTP => dUMP. Reaction R02100. No gene is listed for this step.
4) dUMP => dTMP. dUMP + 5,10-Methylenetetrahydrofolate <=> Dihydrofolate + dTMP (R02101, EC 2.1.1.45). Catalysed by thymidylate synthase: BFN03_13475. Alternatively: 5,10-Methylenetetrahydrofolate + dUMP + NADPH + H+ <=> Tetrahydrofolate + dTMP + NADP+ (R06613, EC 2.1.1.148). Catalysed by thymidylate synthase (FAD): thyX (BFN03_06090).
5) dTMP => dTDP. ATP + dTMP <=> ADP + dTDP (R02094, EC 2.7.4.9). Catalysed by dTMP kinase: BFN03_04525.
6) dTDP <=> dTTP. ATP + dTDP <=> ADP + dTTP (R02093, EC 2.7.4.6). Catalysed by nucleoside-diphosphate kinase: BFN03_10615.

## Adenine ribonucleotide degradation, AMP => Urate (module M00958, partly present)
1) AMP => IMP. Reaction R00181. No gene is listed for this step.
2) IMP => Inosine. IMP + H2O <=> Inosine + Orthophosphate (R01126, EC 3.1.3.5). Catalysed by 5'-nucleotidase: BFN03_13400.
3) From the substrate of step 1: AMP => Adenosine. AMP + H2O <=> Adenosine + Orthophosphate (R00183, EC 3.1.3.5). Catalysed by 5'-nucleotidase: BFN03_13400.
4) Adenosine => Inosine. Adenosine + H2O <=> Inosine + Ammonia (R01560, EC 3.5.4.4). Catalysed by adenosine deaminase: BFN03_04125; purine-nucleoside/S-methyl-5'-thioadenosine phosphorylase / adenosine deaminase: BFN03_09485.
5) Inosine <=> Hypoxanthine. Inosine + Orthophosphate <=> Hypoxanthine + alpha-D-Ribose 1-phosphate (R01863, EC 2.4.2.1). Catalysed by purine-nucleoside phosphorylase: BFN03_04200; purine-nucleoside/S-methyl-5'-thioadenosine phosphorylase / adenosine deaminase: BFN03_09485.
6) Hypoxanthine => Xanthine. Reaction R01768 or R01769. No gene is listed for this step.
7) Xanthine => Urate. Reaction R02103 or R02107. No gene is listed for this step.

## Adenine ribonucleotide biosynthesis, IMP => ADP,ATP (module M00049, partly present)
1) IMP => N6-(1,2-Dicarboxyethyl)-AMP. GTP + IMP + L-Aspartate <=> GDP + Orthophosphate + N6-(1,2-Dicarboxyethyl)-AMP (R01135, EC 6.3.4.4). Catalysed by adenylosuccinate synthase: BFN03_01405.
2) N6-(1,2-Dicarboxyethyl)-AMP => AMP. N6-(1,2-Dicarboxyethyl)-AMP <=> Fumarate + AMP (R01083, EC 4.3.2.2). Catalysed by adenylosuccinate lyase: BFN03_14445.
3) AMP <=> ADP. Reaction R00127 or R00333. No gene is listed for this step.
4) ADP <=> ATP. ATP + NDP <=> ADP + Nucleoside triphosphate (R00331, EC 2.7.4.6). Catalysed by nucleoside-diphosphate kinase: BFN03_10615.

## Guanine ribonucleotide degradation, GMP => Urate (module M00959, partly present)
1) GMP => Guanosine. GMP + H2O <=> Guanosine + Orthophosphate (R01227, EC 3.1.3.5). Catalysed by 5'-nucleotidase: BFN03_13400.
2) Guanosine <=> Guanine. Guanosine + Orthophosphate <=> Guanine + alpha-D-Ribose 1-phosphate (R02147, EC 2.4.2.1). Catalysed by purine-nucleoside phosphorylase: BFN03_04200; purine-nucleoside/S-methyl-5'-thioadenosine phosphorylase / adenosine deaminase: BFN03_09485.
3) Guanine => Xanthine. Guanine + H2O <=> Xanthine + Ammonia (R01676, EC 3.5.4.3). Catalysed by guanine deaminase: BFN03_17595.
4) Xanthine => Urate. Reaction R02103 or R02107. No gene is listed for this step.

## Further reactions
* Adenine => Hypoxanthine. Adenine + H2O <=> Hypoxanthine + Ammonia (R01244, EC 3.5.4.2). Catalysed by adenine deaminase: BFN03_03045.
* Hypoxanthine => IMP. IMP + Diphosphate <=> Hypoxanthine + 5-Phospho-alpha-D-ribose 1-diphosphate (R01132, EC 2.4.2.8). Catalysed by hypoxanthine phosphoribosyltransferase: BFN03_15690.
* GMP => IMP. IMP + Ammonia + NADP+ <=> GMP + NADPH + H+ (R01134, EC 1.7.1.7). Catalysed by GMP reductase: BFN03_07775.
* dGTP => Deoxyguanosine. dGTP + H2O <=> Deoxyguanosine + Triphosphate (R01856, EC 3.1.5.1). Catalysed by dGTPase: BFN03_10250.
* dGMP => Deoxyguanosine. dGMP + H2O <=> Deoxyguanosine + Orthophosphate (R01968, EC 3.1.3.5). Catalysed by 5'-nucleotidase: BFN03_13400.
* Deoxyguanosine <=> Guanine. Deoxyguanosine + Orthophosphate <=> Guanine + 2-Deoxy-D-ribose 1-phosphate (R01969, EC 2.4.2.1). Catalysed by purine-nucleoside phosphorylase: BFN03_04200.
* Guanine => GMP. GMP + Diphosphate <=> Guanine + 5-Phospho-alpha-D-ribose 1-diphosphate (R01229, EC 2.4.2.8). Catalysed by hypoxanthine phosphoribosyltransferase: BFN03_15690.
* dGMP <=> dGDP. ATP + dGMP <=> ADP + dGDP (R02090, EC 2.7.4.8). Catalysed by guanylate kinase: BFN03_07340.
* Uracil => UMP. UMP + Diphosphate <=> Uracil + 5-Phospho-alpha-D-ribose 1-diphosphate (R00966, EC 2.4.2.9). Catalysed by uracil phosphoribosyltransferase: BFN03_04160; pyrimidine operon attenuation protein / uracil phosphoribosyltransferase: BFN03_07300.
* UMP => Uridine. UMP + H2O <=> Uridine + Orthophosphate (R00963, EC 3.1.3.5). Catalysed by 5'-nucleotidase: BFN03_13400.
* Uridine => Uracil. Uridine + H2O <=> Uracil + D-Ribose (R01080, EC 3.2.2.3). Catalysed by inosine/uridine nucleosidase: rihB (BFN03_18510).
* CMP => Cytidine. CMP + H2O <=> Cytidine + Orthophosphate (R00511, EC 3.1.3.5). Catalysed by 5'-nucleotidase: BFN03_13400.
* CMP <=> CDP. ATP + CMP <=> ADP + CDP (R00512, EC 2.7.4.25). Catalysed by CMP/dCMP kinase: BFN03_08710.
* Cytidine => Uridine. Cytidine + H2O <=> Uridine + Ammonia (R01878, EC 3.5.4.5). Catalysed by cytidine deaminase: BFN03_04115.
* dUMP => dUDP. ATP + dUMP <=> ADP + dUDP (R02098, EC 2.7.4.9). Catalysed by dTMP kinase: BFN03_04525.
* dUMP => Deoxyuridine. dUMP + H2O <=> Deoxyuridine + Orthophosphate (R02102, EC 3.1.3.5). Catalysed by 5'-nucleotidase: BFN03_13400.
* dCMP => Deoxycytidine. dCMP + H2O <=> Deoxycytidine + Orthophosphate (R01664, EC 3.1.3.5). Catalysed by 5'-nucleotidase: BFN03_13400.
* dCMP <=> dCDP. ATP + dCMP <=> ADP + dCDP (R01665, EC 2.7.4.25). Catalysed by CMP/dCMP kinase: BFN03_08710.
* Deoxycytidine => Deoxyuridine. Deoxycytidine + H2O <=> Deoxyuridine + Ammonia (R02485, EC 3.5.4.5). Catalysed by cytidine deaminase: BFN03_04115.
* dCTP => dUTP. dCTP + H2O <=> dUTP + Ammonia (R02325, EC 3.5.4.13). Catalysed by dCTP deaminase: BFN03_01050.
* dTMP => Thymidine. dTMP + H2O <=> Thymidine + Orthophosphate (R01569, EC 3.1.3.5). Catalysed by 5'-nucleotidase: BFN03_13400.
* Thymidine <=> Thymine. Thymidine + Orthophosphate <=> Thymine + 2-Deoxy-D-ribose 1-phosphate (R01570, EC 2.4.2.4). Catalysed by thymidine phosphorylase: BFN03_04120.
* dTTP => dTMP. dTTP + H2O <=> dTMP + Diphosphate (R11323, EC 3.6.1.9, 3.6.1.-). Catalysed by nucleoside triphosphate diphosphatase: BFN03_01935; nucleoside triphosphate pyrophosphatase: BFN03_04370.
* Inosine => Hypoxanthine. Inosine + H2O <=> Hypoxanthine + D-Ribose (R01770, EC 3.2.2.1, 3.2.2.2). Catalysed by purine nucleosidase: BFN03_07735; inosine/uridine nucleosidase: rihB.
* Adenosine <=> AMP. ATP + Adenosine <=> ADP + AMP (R00185, EC 2.7.1.20). Catalysed by adenosine kinase: BFN03_09900.
* Adenosine => Adenine. Adenosine + H2O <=> Adenine + D-Ribose (R01245, EC 3.2.2.1). Catalysed by purine nucleosidase: BFN03_07735.
* Adenosine <=> Adenine. Adenosine + Orthophosphate <=> Adenine + alpha-D-Ribose 1-phosphate (R01561, EC 2.4.2.1). Catalysed by purine-nucleoside phosphorylase: BFN03_04200; purine-nucleoside/S-methyl-5'-thioadenosine phosphorylase / adenosine deaminase: BFN03_09485.
* Xanthine => Xanthosine 5'-phosphate. Xanthosine 5'-phosphate + Diphosphate <=> Xanthine + 5-Phospho-alpha-D-ribose 1-diphosphate (R02142, EC 2.4.2.8). Catalysed by hypoxanthine phosphoribosyltransferase: BFN03_15690.
* Xanthosine 5'-phosphate => Xanthosine. Xanthosine 5'-phosphate + H2O <=> Xanthosine + Orthophosphate (R02719, EC 3.1.3.5). Catalysed by 5'-nucleotidase: BFN03_13400.
* Xanthosine => Xanthine. Xanthosine + H2O <=> Xanthine + D-Ribose (R02143, EC 3.2.2.1). Catalysed by purine nucleosidase: BFN03_07735.
* Xanthosine <=> Xanthine. Xanthosine + Orthophosphate <=> Xanthine + alpha-D-Ribose 1-phosphate (R02297, EC 2.4.2.1). Catalysed by purine-nucleoside phosphorylase: BFN03_04200.
* ATP => AMP. ATP + H2O <=> AMP + Diphosphate (R00087, EC 3.6.1.9). Catalysed by nucleoside triphosphate diphosphatase: BFN03_01935.
* GTP => GMP. GTP + H2O <=> GMP + Diphosphate (R00426, EC 3.6.1.9). Catalysed by nucleoside triphosphate diphosphatase: BFN03_01935.
* UTP => UMP. UTP + H2O <=> UMP + Diphosphate (R00662, EC 3.6.1.9, 3.6.1.-). Catalysed by nucleoside triphosphate diphosphatase: BFN03_01935; nucleoside triphosphate pyrophosphatase: BFN03_04370.
* CTP => CMP. CTP + H2O <=> CMP + Diphosphate (R00515, EC 3.6.1.9, 3.6.1.-). Catalysed by nucleoside triphosphate diphosphatase: BFN03_01935; nucleoside triphosphate pyrophosphatase: BFN03_04370.
* Guanosine => Guanine. Guanosine + H2O <=> Guanine + D-Ribose (R01677, EC 3.2.2.1). Catalysed by purine nucleosidase: BFN03_07735.
* XTP => Xanthosine 5'-phosphate. XTP + H2O <=> Xanthosine 5'-phosphate + Diphosphate (R02720, EC 3.6.1.66). Catalysed by XTP/dITP diphosphohydrolase: BFN03_10980.
* dIDP <=> dITP. ATP + dIDP <=> ADP + dITP (R03530, EC 2.7.4.6). Catalysed by nucleoside-diphosphate kinase: BFN03_10615.
* dITP => 2'-Deoxyinosine 5'-phosphate. dITP + H2O <=> 2'-Deoxyinosine 5'-phosphate + Diphosphate (R03531, EC 3.6.1.66). Catalysed by XTP/dITP diphosphohydrolase: BFN03_10980.
* 2'-Deoxyinosine 5'-phosphate => Deoxyinosine. 2'-Deoxyinosine 5'-phosphate + H2O <=> Deoxyinosine + Orthophosphate (R12958, EC 3.1.3.5). Catalysed by 5'-nucleotidase: BFN03_13400.
* Deoxyinosine <=> Hypoxanthine. Deoxyinosine + Orthophosphate <=> Hypoxanthine + 2-Deoxy-D-ribose 1-phosphate (R02748, EC 2.4.2.1). Catalysed by purine-nucleoside phosphorylase: BFN03_04200.
* IDP <=> ITP. ATP + IDP <=> ADP + ITP (R00722, EC 2.7.4.6). Catalysed by nucleoside-diphosphate kinase: BFN03_10615.
* dAMP => Deoxyadenosine. dAMP + H2O <=> Deoxyadenosine + Orthophosphate (R02088, EC 3.1.3.5). Catalysed by 5'-nucleotidase: BFN03_13400.
* Deoxyadenosine => Deoxyinosine. Deoxyadenosine + H2O <=> Deoxyinosine + Ammonia (R02556, EC 3.5.4.4). Catalysed by adenosine deaminase: BFN03_04125.
* Deoxyadenosine <=> Adenine. Deoxyadenosine + Orthophosphate <=> Adenine + 2-Deoxy-D-ribose 1-phosphate (R02557, EC 2.4.2.1). Catalysed by purine-nucleoside phosphorylase: BFN03_04200.

## Modules complete in this genome
* Guanine ribonucleotide biosynthesis, IMP => GDP,GTP (M00050)
* Pyrimidine ribonucleotide biosynthesis, UMP => UDP/UTP,CDP/CTP (M00052)
* Deoxyribonucleotide biosynthesis, ADP/GDP/CDP/UDP => dATP/dGTP/dCTP/dUTP (M00053)
